Biosynthesis of secondary metabolites - Microbacterium limosum (part 2 of 2)
KEGG pathway mliy01110
Organism: Microbacterium limosum (Prokaryotes > Bacteria > Actinomycetota > Microbacterium)
Genes are placed on KEGG's reference pathway by orthology. The organism may not use every step.

## Further reactions
* Acetaldehyde <=> Acetate. Acetaldehyde + NAD+ + H2O <=> Acetate + NADH + H+ (R00710, EC 1.2.1.3). Catalysed by aldehyde dehydrogenase (NAD+): RYJ27_00505.
* Acetate <=> Acetyl-CoA. ATP + Acetate + CoA <=> AMP + Diphosphate + Acetyl-CoA (R00235, EC 6.2.1.1). Catalysed by acetyl-CoA synthetase: acs (RYJ27_03270), acs (RYJ27_06520).
* Propanoyl-CoA + Acetyl-CoA <=> 2-Methylacetoacetyl-CoA. Propanoyl-CoA + Acetyl-CoA <=> CoA + 2-Methylacetoacetyl-CoA (R00927, EC 2.3.1.16). Catalysed by acetyl-CoA acyltransferase: RYJ27_01385, RYJ27_06195.
* cis-beta-D-Glucosyl-2-hydroxycinnamate <=> cis-2-Hydroxycinnamate. cis-beta-D-Glucosyl-2-hydroxycinnamate + H2O <=> cis-2-Hydroxycinnamate + D-Glucose (R04998, EC 3.2.1.21). Catalysed by beta-glucosidase: RYJ27_00580, RYJ27_02035.
* Acetaldehyde <=> Acetate. Acetaldehyde + NADP+ + H2O <=> Acetate + NADPH + H+ (R00711, EC 1.2.1.-). Catalysed by aldehyde dehydrogenase: RYJ27_13400.
* Malonyl-CoA <=> Dodecanoyl-[acyl-carrier protein]. Malonyl-CoA + Acetyl-CoA <=> Dodecanoyl-[acyl-carrier protein] (R11671). Catalysed by 3-oxoacyl-[acyl-carrier protein] reductase: RYJ27_02190, RYJ27_06900; [acyl-carrier-protein] S-malonyltransferase: RYJ27_05875.
* L-Aspartate <=> Oxaloacetate. L-Aspartate + 2-Oxoglutarate <=> Oxaloacetate + L-Glutamate (R00355, EC 2.6.1.1). Catalysed by aspartate aminotransferase: RYJ27_02825.
* Pyruvate <=> Phosphoenolpyruvate. ATP + Pyruvate + H2O <=> AMP + Phosphoenolpyruvate + Orthophosphate (R00199, EC 2.7.9.2). Catalysed by pyruvate, water dikinase: RYJ27_00255.
* Pyruvate <=> Phosphoenolpyruvate. ATP + Pyruvate <=> ADP + Phosphoenolpyruvate (R00200, EC 2.7.1.40). Catalysed by pyruvate kinase: pyk (RYJ27_04855), pyk (RYJ27_06635).
* Pyruvate <=> Acetyl-CoA. Pyruvate + CoA + NAD+ <=> Acetyl-CoA + CO2 + NADH + H+ (R00209, EC 1.2.1.104). Catalysed by pyruvate dehydrogenase E1 component: aceE (RYJ27_05885); dihydrolipoyl dehydrogenase: lpdA; pyruvate dehydrogenase E2 component (dihydrolipoyllysine-residue acetyltransferase): sucB (RYJ27_06090).
* Oxaloacetate <=> Phosphoenolpyruvate. GTP + Oxaloacetate <=> GDP + Phosphoenolpyruvate + CO2 (R00431, EC 4.1.1.32). Catalysed by phosphoenolpyruvate carboxykinase (GTP): RYJ27_09310.
* Oxaloacetate <=> Phosphoenolpyruvate. ITP + Oxaloacetate <=> IDP + Phosphoenolpyruvate + CO2 (R00726, EC 4.1.1.32). Catalysed by phosphoenolpyruvate carboxykinase (GTP): RYJ27_09310.
* L-Tyrosine <=> 3-(4-Hydroxyphenyl)pyruvate. L-Tyrosine + 2-Oxoglutarate <=> 3-(4-Hydroxyphenyl)pyruvate + L-Glutamate (R00734, EC 2.6.1.1, 2.6.1.9). Catalysed by aspartate aminotransferase: RYJ27_02825; histidinol-phosphate aminotransferase: RYJ27_03770, RYJ27_13000.
* Isopentenyl diphosphate + Geranyl diphosphate <=> 2-cis,6-trans-Farnesyl diphosphate. Geranyl diphosphate + Isopentenyl diphosphate <=> 2-cis,6-trans-Farnesyl diphosphate + Diphosphate (R08528, EC 2.5.1.68). Catalysed by short-chain Z-isoprenyl diphosphate synthase: RYJ27_09455.
* Dimethylallyl diphosphate <=> tRNA containing 6-isopentenyladenosine. Dimethylallyl diphosphate + tRNA adenine <=> Diphosphate + tRNA containing 6-isopentenyladenosine (R01122, EC 2.5.1.75). Catalysed by tRNA dimethylallyltransferase: miaA (RYJ27_03735).
* Dimethylallyl diphosphate <=> 1-Hydroxy-2-methyl-2-butenyl 4-diphosphate. Dimethylallyl diphosphate + 2 Oxidized ferredoxin + H2O <=> 1-Hydroxy-2-methyl-2-butenyl 4-diphosphate + 2 Reduced ferredoxin + 2 H+ (R08210, EC 1.17.7.4). Catalysed by 4-hydroxy-3-methylbut-2-en-1-yl diphosphate reductase: RYJ27_09410.
* L-Valine <=> 3-Methyl-2-oxobutanoic acid. L-Valine + Pyruvate <=> 3-Methyl-2-oxobutanoic acid + L-Alanine (R01215, EC 2.6.1.66). Catalysed by alanine-synthesizing transaminase: RYJ27_08605.
* 2-Oxoglutarate <=> Succinyl-CoA. 2-Oxoglutarate + CoA + NAD+ <=> Succinyl-CoA + CO2 + NADH + H+ (R08549, EC 1.2.1.105). Catalysed by dihydrolipoyl dehydrogenase: lpdA; multifunctional 2-oxoglutarate metabolism enzyme: RYJ27_08525.
* L-Glutamate <=> 2-Oxoglutarate. 2 L-Glutamate + NADP+ <=> L-Glutamine + 2-Oxoglutarate + NADPH + H+ (R00114, EC 1.4.1.13). Catalysed by glutamate synthase (NADPH) large chain: gltB (RYJ27_06625); glutamate synthase (NADPH) small chain: RYJ27_06630.
* L-Glutamate <=> L-Glutamyl 5-phosphate. ATP + L-Glutamate <=> ADP + L-Glutamyl 5-phosphate (R00239, EC 2.7.2.11). Catalysed by glutamate 5-kinase: proB (RYJ27_05320).
* L-Glutamate <=> N-Acetyl-L-glutamate. Acetyl-CoA + L-Glutamate <=> CoA + N-Acetyl-L-glutamate (R00259, EC 2.3.1.1). Catalysed by amino-acid N-acetyltransferase: RYJ27_01190; glutamate N-acetyltransferase / amino-acid N-acetyltransferase: argJ (RYJ27_03870).
* N-Acetyl-L-glutamate <=> N-Acetyl-L-glutamate 5-phosphate. ATP + N-Acetyl-L-glutamate <=> ADP + N-Acetyl-L-glutamate 5-phosphate (R02649, EC 2.7.2.8). Catalysed by acetylglutamate kinase: argB (RYJ27_03875).
* Uroporphyrinogen I <=> Coproporphyrinogen I. Uroporphyrinogen I <=> Coproporphyrinogen I + 4 CO2 (R04972, EC 4.1.1.37). Catalysed by uroporphyrinogen decarboxylase: hemE.
* Coproporphyrinogen III <=> Coproporphyrin III. Coproporphyrinogen III + 3 Oxygen <=> Coproporphyrin III + 3 Hydrogen peroxide (R04178, EC 1.3.3.15). Catalysed by protoporphyrinogen/coproporphyrinogen III oxidase: RYJ27_12325.
* Heme <=> Heme O. Heme + H2O + trans,trans-Farnesyl diphosphate <=> Heme O + Diphosphate (R07411, EC 2.5.1.141). Catalysed by heme o synthase: RYJ27_06975.
* Heme O <=> Heme A. Heme O + H2O + 2 Acceptor <=> Heme A + 2 Reduced acceptor (R07412, EC 1.17.99.9). Catalysed by heme a synthase: RYJ27_06965.
* Heme <=> Biliverdin. Heme + 6 Reduced ferredoxin + 3 Oxygen + 6 H+ <=> Biliverdin + Fe2+ + CO + 6 Oxidized ferredoxin + 3 H2O (R11579, EC 1.14.15.20). Catalysed by heme oxygenase (biliverdin-producing, ferredoxin): RYJ27_12905.
* 3-Phospho-D-glycerate <=> 3-Phospho-D-glyceroyl phosphate. ATP + 3-Phospho-D-glycerate <=> ADP + 3-Phospho-D-glyceroyl phosphate (R01512, EC 2.7.2.3). Catalysed by phosphoglycerate kinase: RYJ27_07025.
* 3-Phospho-D-glycerate <=> 3-Phosphonooxypyruvate. 3-Phospho-D-glycerate + NAD+ <=> 3-Phosphonooxypyruvate + NADH + H+ (R01513, EC 1.1.1.95). Catalysed by D-3-phosphoglycerate dehydrogenase / 2-oxoglutarate reductase: serA (RYJ27_07435).
* L-Serine <=> Pyruvate. L-Serine <=> Pyruvate + Ammonia (R00220, EC 4.3.1.19). Catalysed by threonine dehydratase: ilvA (RYJ27_09480).
* L-Serine <=> O-Phospho-L-serine. O-Phospho-L-serine + H2O <=> L-Serine + Orthophosphate (R00582, EC 3.1.3.3). Catalysed by phosphoserine phosphatase: serB (RYJ27_06895).
* O-Phospho-L-serine <=> 3-Phosphonooxypyruvate. O-Phospho-L-serine + 2-Oxoglutarate <=> 3-Phosphonooxypyruvate + L-Glutamate (R04173, EC 2.6.1.52). Catalysed by phosphoserine aminotransferase: serC (RYJ27_10150).
* L-Cystathionine <=> L-Homocysteine. L-Cystathionine + H2O <=> L-Homocysteine + Ammonia + Pyruvate (R01286, EC 4.4.1.13). Catalysed by cysteine-S-conjugate beta-lyase: RYJ27_06935.
* 2-(2'-Methylthio)ethylmalic acid <=> 3-(2'-Methylthio)ethylmalic acid (R08620, EC 4.2.1.170). Catalysed by 3-isopropylmalate/(R)-2-methylmalate dehydratase large subunit: leuC.
* 2-Oxo-5-methylthiopentanoic acid <=> Homomethionine. 2-Oxo-5-methylthiopentanoic acid + L-Amino acid <=> Homomethionine + 2-Oxo acid (R08622, EC 2.6.1.-). Catalysed by branched-chain amino acid aminotransferase: RYJ27_07415.
* L-Homocysteine <=> L-Methionine. 5-Methyltetrahydropteroyltri-L-glutamate + L-Homocysteine <=> Tetrahydropteroyltri-L-glutamate + L-Methionine (R04405, EC 2.1.1.14). Catalysed by 5-methyltetrahydropteroyltriglutamate--homocysteine methyltransferase: RYJ27_06245.
* D-Glycerate <=> 2-Phospho-D-glycerate. D-Glycerate + ATP <=> 2-Phospho-D-glycerate + ADP (R08572, EC 2.7.1.165). Catalysed by glycerate 2-kinase: RYJ27_01505, RYJ27_02215.
* 2-Phospho-D-glycerate <=> Phosphoenolpyruvate. 2-Phospho-D-glycerate <=> Phosphoenolpyruvate + H2O (R00658, EC 4.2.1.11). Catalysed by enolase 1/2/3: eno (RYJ27_09530).
* 2-Phospho-D-glycerate <=> 3-Phospho-D-glycerate (R01518, EC 5.4.2.11). Catalysed by 2,3-bisphosphoglycerate-dependent phosphoglycerate mutase: RYJ27_10315.
* Ammonia <=> L-Glutamine. L-Glutamine + H2O <=> L-Glutamate + Ammonia (R00256, EC 3.5.1.2, 6.3.5.5). Catalysed by glutaminase: glsA (RYJ27_06560), glsA (RYJ27_11145); carbamoyl-phosphate synthase large subunit: carB; carbamoyl-phosphate synthase small subunit: carA; phosphoribosylformylglycinamidine synthase subunit PurQ / glutaminase: purQ (RYJ27_00565).
* L-Proline <=> (S)-1-Pyrroline-5-carboxylate. L-Proline + NAD+ <=> (S)-1-Pyrroline-5-carboxylate + NADH + H+ (R01248, EC 1.5.1.2). Catalysed by pyrroline-5-carboxylate reductase: proC (RYJ27_02145).
* L-Proline <=> (S)-1-Pyrroline-5-carboxylate. L-Proline + NADP+ <=> (S)-1-Pyrroline-5-carboxylate + NADPH + H+ (R01251, EC 1.5.1.2). Catalysed by pyrroline-5-carboxylate reductase: proC.
* L-Proline <=> (S)-1-Pyrroline-5-carboxylate. L-Proline + Quinone <=> (S)-1-Pyrroline-5-carboxylate + Hydroquinone (R01253, EC 1.5.5.2). Catalysed by RHH-type transcriptional regulator, proline utilization regulon repressor / proline dehydrogenase / delta 1-pyrroline-5-carboxylate dehydrogenase: RYJ27_01420, RYJ27_12130.
* ATP + Glycerol <=> ADP + sn-Glycerol 3-phosphate (R00847, EC 2.7.1.30). Catalysed by glycerol kinase: glpK (RYJ27_10465), glpK (RYJ27_12395).
* Links sn-Glycerol 3-phosphate and Glycerol. sn-Glycerol 3-phosphate + H2O <=> Glycerol + Orthophosphate (R00841, EC 3.1.3.21). Catalysed by glycerol-1-phosphatase: RYJ27_03945.
* Links D-Glyceraldehyde and D-Glycerate. D-Glyceraldehyde + NAD+ + H2O <=> D-Glycerate + NADH + H+ (R01752, EC 1.2.1.3). Catalysed by aldehyde dehydrogenase (NAD+): RYJ27_00505.
* Phosphatidate <=> CDP-diacylglycerol. CTP + Phosphatidate <=> Diphosphate + CDP-diacylglycerol (R01799, EC 2.7.7.41). Catalysed by phosphatidate cytidylyltransferase: RYJ27_04975.
* Phosphatidate <=> 1-Acyl-sn-glycerol 3-phosphate. Phosphatidate + CoA <=> 1-Acyl-sn-glycerol 3-phosphate + Acyl-CoA (R02241, EC 2.3.1.51). Catalysed by 1-acyl-sn-glycerol-3-phosphate acyltransferase: RYJ27_04385, RYJ27_08135.
* Phosphatidylcholine <=> 1,2-Diacyl-sn-glycerol. Phosphatidylcholine + H2O <=> 1,2-Diacyl-sn-glycerol + Choline phosphate (R01312, EC 3.1.4.3). Catalysed by phospholipase C: RYJ27_06840.
* Phosphatidylethanolamine <=> 1,2-Diacyl-sn-glycerol. Phosphatidylethanolamine + H2O <=> 1,2-Diacyl-sn-glycerol + Ethanolamine phosphate (R02052, EC 3.1.4.3). Catalysed by phospholipase C: RYJ27_06840.
* ADP <=> ATP. ATP + NDP <=> ADP + Nucleoside triphosphate (R00331, EC 2.7.4.6). Catalysed by nucleoside-diphosphate kinase: ndk (RYJ27_05285).
* L-Ornithine <=> L-Glutamate 5-semialdehyde. L-Ornithine + 2-Oxoglutarate <=> L-Glutamate 5-semialdehyde + L-Glutamate (R00667, EC 2.6.1.13). Catalysed by ornithine--oxo-acid transaminase: rocD (RYJ27_01430).
* L-Glutamate 5-semialdehyde <=> L-Glutamyl 5-phosphate. L-Glutamate 5-semialdehyde + Orthophosphate + NADP+ <=> L-Glutamyl 5-phosphate + NADPH + H+ (R03313, EC 1.2.1.41). Catalysed by glutamate-5-semialdehyde dehydrogenase: RYJ27_05325.
* N-Acetyl-L-glutamate 5-semialdehyde <=> N-Acetyl-L-glutamate 5-phosphate. N-Acetyl-L-glutamate 5-semialdehyde + Orthophosphate + NADP+ <=> N-Acetyl-L-glutamate 5-phosphate + NADPH + H+ (R03443, EC 1.2.1.38). Catalysed by N-acetyl-gamma-glutamyl-phosphate reductase: argC (RYJ27_03865).
* sn-Glycerol 3-phosphate <=> Glycerone phosphate. sn-Glycerol 3-phosphate + NAD+ <=> Glycerone phosphate + NADH + H+ (R00842, EC 1.1.1.94). Catalysed by glycerol-3-phosphate dehydrogenase (NAD(P)+): RYJ27_04725.
* sn-Glycerol 3-phosphate <=> Glycerone phosphate. sn-Glycerol 3-phosphate + NADP+ <=> Glycerone phosphate + NADPH + H+ (R00844, EC 1.1.1.94). Catalysed by glycerol-3-phosphate dehydrogenase (NAD(P)+): RYJ27_04725.
* sn-Glycerol 3-phosphate <=> Glycerone phosphate. sn-Glycerol 3-phosphate + FAD <=> Glycerone phosphate + FADH2 (R00848, EC 1.1.5.3). Catalysed by glycerol-3-phosphate dehydrogenase: RYJ27_10470, RYJ27_12400.
* D-Ribulose 5-phosphate <=> D-Xylulose 5-phosphate (R01529, EC 5.1.3.1). Catalysed by ribulose-phosphate 3-epimerase: rpe (RYJ27_06565).
* 2-Polyprenyl-6-methoxy-1,4-benzoquinone <=> 2-Polyprenyl-3-methyl-6-methoxy-1,4-benzoquinone. 2-Polyprenyl-6-methoxy-1,4-benzoquinone + S-Adenosyl-L-methionine <=> 2-Polyprenyl-3-methyl-6-methoxy-1,4-benzoquinone + S-Adenosyl-L-homocysteine (R08774). Catalysed by demethylmenaquinone methyltransferase / 2-methoxy-6-polyprenyl-1,4-benzoquinol methylase: RYJ27_02480.
* D-Fructose 6-phosphate <=> D-Fructose 1,6-bisphosphate. ATP + D-Fructose 6-phosphate <=> ADP + D-Fructose 1,6-bisphosphate (R00756, EC 2.7.1.11). Catalysed by ATP-dependent phosphofructokinase / diphosphate-dependent phosphofructokinase: RYJ27_07980.
* D-Fructose 1,6-bisphosphate <=> Glycerone phosphate + D-Glyceraldehyde 3-phosphate (R01068, EC 4.1.2.13). Catalysed by fructose-bisphosphate aldolase, class II: fbaA (RYJ27_09395).
* D-Glyceraldehyde 3-phosphate <=> Glycerone phosphate (R01015, EC 5.3.1.1). Catalysed by triosephosphate isomerase (TIM): tpiA (RYJ27_07020).
* D-Glyceraldehyde 3-phosphate <=> 3-Phospho-D-glyceroyl phosphate. D-Glyceraldehyde 3-phosphate + Orthophosphate + NAD+ <=> 3-Phospho-D-glyceroyl phosphate + NADH + H+ (R01061, EC 1.2.1.12, 1.2.1.59). Catalysed by glyceraldehyde 3-phosphate dehydrogenase (phosphorylating): gap (RYJ27_07030); glyceraldehyde-3-phosphate dehydrogenase (NAD(P)+) (phosphorylating): RYJ27_01055.
* D-Glyceraldehyde 3-phosphate <=> 3-Phospho-D-glyceroyl phosphate. D-Glyceraldehyde 3-phosphate + Orthophosphate + NADP+ <=> 3-Phospho-D-glyceroyl phosphate + NADPH + H+ (R01063, EC 1.2.1.59). Catalysed by glyceraldehyde-3-phosphate dehydrogenase (NAD(P)+) (phosphorylating): RYJ27_01055.
* D-Glyceraldehyde 3-phosphate + D-Fructose 6-phosphate <=> D-Erythrose 4-phosphate + D-Xylulose 5-phosphate. D-Fructose 6-phosphate + D-Glyceraldehyde 3-phosphate <=> D-Erythrose 4-phosphate + D-Xylulose 5-phosphate (R01067, EC 2.2.1.1). Catalysed by transketolase: tkt (RYJ27_06980), RYJ27_12540, RYJ27_12545.
* D-Glyceraldehyde 3-phosphate + Sedoheptulose 7-phosphate <=> D-Xylulose 5-phosphate + D-Ribose 5-phosphate. Sedoheptulose 7-phosphate + D-Glyceraldehyde 3-phosphate <=> D-Ribose 5-phosphate + D-Xylulose 5-phosphate (R01641, EC 2.2.1.1). Catalysed by transketolase: tkt, RYJ27_12540, RYJ27_12545.
* D-Ribose 5-phosphate <=> 5-Phospho-alpha-D-ribose 1-diphosphate. ATP + D-Ribose 5-phosphate <=> AMP + 5-Phospho-alpha-D-ribose 1-diphosphate (R01049, EC 2.7.6.1). Catalysed by ribose-phosphate pyrophosphokinase: RYJ27_09655.
* D-Ribose 5-phosphate <=> D-Ribulose 5-phosphate (R01056, EC 5.3.1.6). Catalysed by ribose 5-phosphate isomerase B: RYJ27_05185.
* D-Glyceraldehyde 3-phosphate + Sedoheptulose 7-phosphate <=> D-Erythrose 4-phosphate + D-Fructose 6-phosphate. Sedoheptulose 7-phosphate + D-Glyceraldehyde 3-phosphate <=> D-Erythrose 4-phosphate + D-Fructose 6-phosphate (R08575, EC 2.2.1.2). Catalysed by transaldolase: tal (RYJ27_06985).
* D-Fructose 6-phosphate <=> D-Fructose 1,6-bisphosphate. D-Fructose 1,6-bisphosphate + H2O <=> D-Fructose 6-phosphate + Orthophosphate (R00762, EC 3.1.3.11). Catalysed by fructose-1,6-bisphosphatase II: glpX (RYJ27_09390).
* D-Fructose 6-phosphate <=> D-Fructose 1,6-bisphosphate. Diphosphate + D-Fructose 6-phosphate <=> Orthophosphate + D-Fructose 1,6-bisphosphate (R00764, EC 2.7.1.90). Catalysed by ATP-dependent phosphofructokinase / diphosphate-dependent phosphofructokinase: RYJ27_07980.
* 2-Oxoadipate <=> Glutaryl-CoA. 2-Oxoadipate + CoA + NAD+ <=> Glutaryl-CoA + CO2 + NADH + H+ (R01933, EC 1.2.1.-). Catalysed by dihydrolipoyl dehydrogenase: lpdA.
* Glutaryl-CoA <=> Crotonoyl-CoA. Glutaryl-CoA + Electron-transferring flavoprotein <=> Crotonoyl-CoA + Reduced electron-transferring flavoprotein + CO2 (R02488, EC 1.3.8.6). Catalysed by glutaryl-CoA dehydrogenase: RYJ27_10680, RYJ27_12485.
* Deacetylcephalosporin C <=> Cephalosporin C. Cephalosporin C + H2O <=> Deacetylcephalosporin C + Acetate (R03062, EC 3.1.1.41). Catalysed by cephalosporin-C deacetylase: RYJ27_02030.
* Indole <=> L-Tryptophan. L-Serine + Indole <=> L-Tryptophan + H2O (R00674, EC 4.2.1.20). Catalysed by tryptophan synthase alpha chain: trpA; tryptophan synthase beta chain: trpB.
* L-Arginine <=> Urea + L-Ornithine. L-Arginine + H2O <=> L-Ornithine + Urea (R00551, EC 3.5.3.1). Catalysed by arginase: RYJ27_08400.
* Urea-1-carboxylate <=> CO2. Urea-1-carboxylate + H2O <=> 2 CO2 + 2 Ammonia (R00005, EC 3.5.1.54). Catalysed by allophanate hydrolase: atzF (RYJ27_07205).
* Propanoyl-CoA <=> (S)-Methylmalonyl-CoA. ATP + Propanoyl-CoA + HCO3- <=> ADP + Orthophosphate + (S)-Methylmalonyl-CoA (R01859, EC 6.4.1.3). Catalysed by acetyl-CoA/propionyl-CoA/long-chain acyl-CoA carboxylase, biotin carboxylase, biotin carboxyl carrier protein: RYJ27_08990; propionyl-CoA/long-chain acyl-CoA carboxylase carboxyl transferase subunit: RYJ27_08955.
* Prephenate <=> 3-(4-Hydroxyphenyl)pyruvate. Prephenate + NAD+ <=> 3-(4-Hydroxyphenyl)pyruvate + CO2 + NADH + H+ (R01728, EC 1.3.1.12). Catalysed by prephenate dehydrogenase: RYJ27_04005.
* Isocitrate <=> Oxalosuccinate. Isocitrate + NADP+ <=> Oxalosuccinate + NADPH + H+ (R01899, EC 1.1.1.42). Catalysed by isocitrate dehydrogenase: RYJ27_10615.
* Oxalosuccinate <=> 2-Oxoglutarate. Oxalosuccinate <=> 2-Oxoglutarate + CO2 (R00268, EC 1.1.1.42). Catalysed by isocitrate dehydrogenase: RYJ27_10615.
* (S)-Malate <=> Oxaloacetate. (S)-Malate + Quinone <=> Oxaloacetate + Hydroquinone (R00361, EC 1.1.5.4). Catalysed by malate dehydrogenase (quinone): RYJ27_03215.
* (S)-Malate <=> Fumarate. (S)-Malate <=> Fumarate + H2O (R01082, EC 4.2.1.2). Catalysed by fumarate hydratase, class II: RYJ27_09435.
* D-Glucose 1-phosphate <=> alpha-D-Glucose 6-phosphate (R00959, EC 5.4.2.2). Catalysed by phosphoglucomutase: pgm (RYJ27_01510).
* alpha-D-Glucose 6-phosphate <=> beta-D-Glucose 6-phosphate (R02739, EC 5.3.1.9). Catalysed by glucose-6-phosphate isomerase: RYJ27_06990.
* beta-D-Glucose 6-phosphate <=> D-Glucono-1,5-lactone 6-phosphate. beta-D-Glucose 6-phosphate + NADP+ <=> D-Glucono-1,5-lactone 6-phosphate + NADPH + H+ (R02736, EC 1.1.1.363, 1.1.1.49). Catalysed by glucose-6-phosphate 1-dehydrogenase: zwf (RYJ27_06995).
* D-Glucono-1,5-lactone 6-phosphate <=> 6-Phospho-D-gluconate. D-Glucono-1,5-lactone 6-phosphate + H2O <=> 6-Phospho-D-gluconate (R02035, EC 3.1.1.31). Catalysed by 6-phosphogluconolactonase: pgl (RYJ27_07005).
* 6-Phospho-D-gluconate <=> D-Ribulose 5-phosphate. 6-Phospho-D-gluconate + NADP+ <=> D-Ribulose 5-phosphate + CO2 + NADPH + H+ (R01528, EC 1.1.1.44). Catalysed by 6-phosphogluconate dehydrogenase: gndA (RYJ27_09615).
* 6-Phospho-D-gluconate <=> D-Ribulose 5-phosphate. 6-Phospho-D-gluconate + NAD+ <=> D-Ribulose 5-phosphate + CO2 + NADH + H+ (R10221, EC 1.1.1.343). Catalysed by 6-phosphogluconate dehydrogenase: gndA.
* beta-D-Glucose 6-phosphate <=> D-Glucono-1,5-lactone 6-phosphate. beta-D-Glucose 6-phosphate + NAD+ <=> D-Glucono-1,5-lactone 6-phosphate + NADH + H+ (R10907, EC 1.1.1.363). Catalysed by glucose-6-phosphate 1-dehydrogenase: zwf.
* alpha-D-Glucose 6-phosphate <=> beta-D-Fructose 6-phosphate (R02740, EC 5.3.1.9). Catalysed by glucose-6-phosphate isomerase: RYJ27_06990.
* alpha-D-Glucose 6-phosphate <=> D-Fructose 6-phosphate (R13199, EC 5.3.1.9). Catalysed by glucose-6-phosphate isomerase: RYJ27_06990.
* D-Glucose 1-phosphate <=> D-Glucose 6-phosphate (R08639, EC 5.4.2.2). Catalysed by phosphoglucomutase: pgm.
* D-Glucose 6-phosphate <=> D-Glucose. ATP + D-Glucose <=> ADP + D-Glucose 6-phosphate (R00299, EC 2.7.1.2). Catalysed by glucokinase: RYJ27_04380.
* D-Gluconic acid <=> 6-Phospho-D-gluconate. ATP + D-Gluconic acid <=> ADP + 6-Phospho-D-gluconate (R01737, EC 2.7.1.12). Catalysed by gluconokinase: RYJ27_09605.
* D-Glucose 6-phosphate <=> D-Fructose 6-phosphate (R00771, EC 5.3.1.9). Catalysed by glucose-6-phosphate isomerase: RYJ27_06990.
* 1D-myo-Inositol 3-phosphate <=> myo-Inositol. 1D-myo-Inositol 3-phosphate + H2O <=> myo-Inositol + Orthophosphate (R01187, EC 3.1.3.25). Catalysed by myo-inositol-1(or 4)-monophosphatase: RYJ27_02760.
* Starch <=> D-Glucose 1-phosphate. Starch + Orthophosphate <=> Amylose + D-Glucose 1-phosphate (R02111, EC 2.4.1.1). Catalysed by glycogen phosphorylase: glgP (RYJ27_04315).
* Starch <=> Maltose + Dextrin. Starch <=> Dextrin + Maltose (R02112, EC 3.2.1.1). Catalysed by maltose alpha-D-glucosyltransferase / alpha-amylase: treS (RYJ27_08080).
* Maltodextrin <=> Maltose. Maltodextrin + H2O <=> Maltose (R11262, EC 3.2.1.1). Catalysed by maltose alpha-D-glucosyltransferase / alpha-amylase: treS.
* alpha,alpha-Trehalose <=> D-Glucose. alpha,alpha-Trehalose + Orthophosphate <=> D-Glucose + beta-D-Glucose 1-phosphate (R02727, EC 2.4.1.64). Catalysed by alpha,alpha-trehalose phosphorylase: RYJ27_03175.
* L-Homoserine <=> O-Succinyl-L-homoserine. Succinyl-CoA + L-Homoserine <=> CoA + O-Succinyl-L-homoserine (R01777, EC 2.3.1.46). Catalysed by homoserine O-acetyltransferase/O-succinyltransferase: RYJ27_08480.
* Succinate <=> Succinyl-CoA. ATP + Succinate + CoA <=> ADP + Orthophosphate + Succinyl-CoA (R00405, EC 6.2.1.5). Catalysed by succinyl-CoA synthetase alpha subunit: sucD (RYJ27_10660); succinyl-CoA synthetase beta subunit: sucC (RYJ27_10665).
* Succinate <=> Fumarate. Quinone + Succinate <=> Hydroquinone + Fumarate (R02164, EC 1.3.5.1). Catalysed by succinate dehydrogenase flavoprotein subunit: sdhA (RYJ27_09130); succinate dehydrogenase iron-sulfur subunit: RYJ27_09135; succinate dehydrogenase cytochrome b subunit: sdhC (RYJ27_09120); succinate dehydrogenase membrane anchor subunit: RYJ27_09125.
* L-Threonine <=> Glycine. L-Threonine <=> Glycine + Acetaldehyde (R00751, EC 4.1.2.48). Catalysed by threonine aldolase: RYJ27_11670.
* L-Threonine <=> 2-Oxobutanoate. L-Threonine <=> 2-Oxobutanoate + Ammonia (R00996, EC 4.3.1.19). Catalysed by threonine dehydratase: ilvA.
* beta-Citronellol <=> (R)-(+)-Citronellal. beta-Citronellol + NAD+ <=> (R)-(+)-Citronellal + NADH + H+ (R10125, EC 1.1.1.-). Catalysed by citronellol/citronellal dehydrogenase: RYJ27_01320.
* Penicillin <=> Penicilloic acid. Penicillin + H2O <=> Penicilloic acid (R06363, EC 3.5.2.6). Catalysed by beta-lactamase class A: RYJ27_12590.
* Fe-coproporphyrin III <=> Coproporphyrin III. Fe-coproporphyrin III + 2 H+ <=> Coproporphyrin III + Fe2+ (R11329, EC 4.99.1.9). Catalysed by protoporphyrin/coproporphyrin ferrochelatase: RYJ27_05180.
* Aminofructose 6-phosphate <=> Iminoerythrose 4-phosphate. Aminofructose 6-phosphate + D-Ribose 5-phosphate <=> Iminoerythrose 4-phosphate + Sedoheptulose 7-phosphate (R06590, EC 2.2.1.1). Catalysed by transketolase: tkt, RYJ27_12540, RYJ27_12545.
* AMP <=> ADP. ATP + AMP <=> 2 ADP (R00127, EC 2.7.4.3). Catalysed by adenylate kinase: RYJ27_11415.
* IMP <=> 1-(5'-Phosphoribosyl)-5-formamido-4-imidazolecarboxamide. IMP + H2O <=> 1-(5'-Phosphoribosyl)-5-formamido-4-imidazolecarboxamide (R01127, EC 3.5.4.10). Catalysed by phosphoribosylaminoimidazolecarboxamide formyltransferase / IMP cyclohydrolase: purH (RYJ27_10640).
* IMP <=> Xanthosine 5'-phosphate. IMP + NAD+ + H2O <=> Xanthosine 5'-phosphate + NADH + H+ (R01130, EC 1.1.1.205). Catalysed by IMP dehydrogenase: RYJ27_10780, guaB (RYJ27_10790).
* Xanthosine 5'-phosphate <=> Xanthine. Xanthosine 5'-phosphate + Diphosphate <=> Xanthine + 5-Phospho-alpha-D-ribose 1-diphosphate (R02142, EC 2.4.2.8). Catalysed by hypoxanthine phosphoribosyltransferase: hpt (RYJ27_01105).
* Xanthosine 5'-phosphate <=> Xanthosine. Xanthosine 5'-phosphate + H2O <=> Xanthosine + Orthophosphate (R02719, EC 3.1.3.5). Catalysed by 5'-nucleotidase: RYJ27_12630.
* Xanthosine <=> Xanthine. Xanthosine + Orthophosphate <=> Xanthine + alpha-D-Ribose 1-phosphate (R02297, EC 2.4.2.1). Catalysed by purine-nucleoside phosphorylase: RYJ27_09000.
* Sulfate <=> Adenylyl sulfate. ATP + Sulfate <=> Diphosphate + Adenylyl sulfate (R00529, EC 2.7.7.4). Catalysed by sulfate adenylyltransferase subunit 1: RYJ27_12840; sulfate adenylyltransferase subunit 2: cysD (RYJ27_12835).
* (S)-Lactate <=> Pyruvate. (S)-Lactate + NAD+ <=> Pyruvate + NADH + H+ (R00703, EC 1.1.1.27). Catalysed by L-lactate dehydrogenase: RYJ27_01215.
* 5-Phosphoribosylamine <=> 5-Phospho-alpha-D-ribose 1-diphosphate. 5-Phosphoribosylamine + Diphosphate + L-Glutamate <=> L-Glutamine + 5-Phospho-alpha-D-ribose 1-diphosphate + H2O (R01072, EC 2.4.2.14). Catalysed by amidophosphoribosyltransferase: purF (RYJ27_00640).
* L-Leucine <=> 4-Methyl-2-oxopentanoate. L-Leucine + 2-Oxoglutarate <=> 4-Methyl-2-oxopentanoate + L-Glutamate (R01090, EC 2.6.1.42). Catalysed by branched-chain amino acid aminotransferase: RYJ27_07415.
* Butanoyl-CoA <=> Crotonoyl-CoA. Butanoyl-CoA + FAD <=> FADH2 + Crotonoyl-CoA (R01175, EC 1.3.3.6). Catalysed by acyl-CoA oxidase: RYJ27_00765.
* alpha-D-Glucose <=> beta-D-Glucose (R01602, EC 5.1.3.3). Catalysed by aldose 1-epimerase: RYJ27_00705, RYJ27_02755.
* beta-D-Glucose <=> beta-D-Glucose 6-phosphate. ATP + beta-D-Glucose <=> ADP + beta-D-Glucose 6-phosphate (R01600, EC 2.7.1.2). Catalysed by glucokinase: RYJ27_04380.
* beta-D-Glucose <=> beta-D-Glucose 6-phosphate. Polyphosphate + beta-D-Glucose <=> Polyphosphate + beta-D-Glucose 6-phosphate (R02187, EC 2.7.1.63). Catalysed by polyphosphate glucokinase: RYJ27_05915.
* Apo-[acyl-carrier protein] <=> Acyl-carrier protein. CoA + Apo-[acyl-carrier protein] <=> Adenosine 3',5'-bisphosphate + Acyl-carrier protein (R01625, EC 2.7.8.7). Catalysed by holo-[acyl-carrier protein] synthase: RYJ27_10870.
* alpha-D-Glucose <=> alpha-D-Glucose 6-phosphate. ATP + alpha-D-Glucose <=> ADP + alpha-D-Glucose 6-phosphate (R01786, EC 2.7.1.2). Catalysed by glucokinase: RYJ27_04380.
* alpha-D-Glucose <=> alpha-D-Glucose 6-phosphate. Polyphosphate + alpha-D-Glucose <=> Polyphosphate + alpha-D-Glucose 6-phosphate (R02189, EC 2.7.1.63). Catalysed by polyphosphate glucokinase: RYJ27_05915.
* N-Acetylornithine <=> N-Acetyl-L-glutamate 5-semialdehyde. N-Acetylornithine + 2-Oxoglutarate <=> N-Acetyl-L-glutamate 5-semialdehyde + L-Glutamate (R02283, EC 2.6.1.11). Catalysed by acetylornithine/N-succinyldiaminopimelate aminotransferase: RYJ27_03880.
* Prunasin <=> Mandelonitrile. Prunasin + H2O <=> Mandelonitrile + D-Glucose (R02558, EC 3.2.1.21). Catalysed by beta-glucosidase: RYJ27_00580, RYJ27_02035.
* Prunasin <=> Amygdalin. Prunasin + D-Glucose <=> Amygdalin + H2O (R02985, EC 3.2.1.21). Catalysed by beta-glucosidase: RYJ27_00580, RYJ27_02035.
* Links (S)-2-Methylbutanoyl-CoA and CoA. (S)-2-Methylbutanoyl-CoA + Enzyme N6-(dihydrolipoyl)lysine <=> CoA + [Dihydrolipoyllysine-residue (2-methylpropanoyl)transferase] S-(2-methylbutanoyl)dihydrolipoyllysine (R03174, EC 2.3.1.168). Catalysed by 2-oxoisovalerate dehydrogenase E2 component (dihydrolipoyl transacylase): RYJ27_12985.
* 5-Phosphoribosylamine <=> 5'-Phosphoribosylglycinamide. ATP + 5-Phosphoribosylamine + Glycine <=> ADP + Orthophosphate + 5'-Phosphoribosylglycinamide (R04144, EC 6.3.4.13). Catalysed by phosphoribosylamine---glycine ligase: purD (RYJ27_00615).
* 5'-Phosphoribosylglycinamide <=> 5'-Phosphoribosyl-N-formylglycinamide. 10-Formyltetrahydrofolate + 5'-Phosphoribosylglycinamide <=> Tetrahydrofolate + 5'-Phosphoribosyl-N-formylglycinamide (R04325, EC 2.1.2.2). Catalysed by phosphoribosylglycinamide formyltransferase 1: purN (RYJ27_10645).
* 5'-Phosphoribosyl-N-formylglycinamide <=> 2-(Formamido)-N1-(5'-phosphoribosyl)acetamidine. ATP + 5'-Phosphoribosyl-N-formylglycinamide + L-Glutamine + H2O <=> ADP + Orthophosphate + 2-(Formamido)-N1-(5'-phosphoribosyl)acetamidine + L-Glutamate (R04463, EC 6.3.5.3). Catalysed by phosphoribosylformylglycinamidine synthase subunit PurS: purS (RYJ27_00570); phosphoribosylformylglycinamidine synthase subunit PurQ / glutaminase: purQ; phosphoribosylformylglycinamidine synthase subunit PurL: purL (RYJ27_00355).
* 2-(Formamido)-N1-(5'-phosphoribosyl)acetamidine <=> Aminoimidazole ribotide. ATP + 2-(Formamido)-N1-(5'-phosphoribosyl)acetamidine <=> ADP + Orthophosphate + Aminoimidazole ribotide (R04208, EC 6.3.3.1). Catalysed by phosphoribosylformylglycinamidine cyclo-ligase: purM (RYJ27_00635).
* Aminoimidazole ribotide <=> 5-Carboxyamino-1-(5-phospho-D-ribosyl)imidazole. ATP + Aminoimidazole ribotide + HCO3- <=> ADP + Orthophosphate + 5-Carboxyamino-1-(5-phospho-D-ribosyl)imidazole (R07404, EC 6.3.4.18). Catalysed by 5-(carboxyamino)imidazole ribonucleotide synthase: RYJ27_08940.
* 5-Carboxyamino-1-(5-phospho-D-ribosyl)imidazole <=> 1-(5-Phospho-D-ribosyl)-5-amino-4-imidazolecarboxylate (R07405, EC 5.4.99.18). Catalysed by 5-(carboxyamino)imidazole ribonucleotide mutase: purE (RYJ27_08935).
* 1-(5-Phospho-D-ribosyl)-5-amino-4-imidazolecarboxylate <=> 1-(5'-Phosphoribosyl)-5-amino-4-(N-succinocarboxamide)-imidazole. ATP + 1-(5-Phospho-D-ribosyl)-5-amino-4-imidazolecarboxylate + L-Aspartate <=> ADP + Orthophosphate + 1-(5'-Phosphoribosyl)-5-amino-4-(N-succinocarboxamide)-imidazole (R04591, EC 6.3.2.6). Catalysed by phosphoribosylaminoimidazole-succinocarboxamide synthase: RYJ27_00600.
* 1-(5'-Phosphoribosyl)-5-amino-4-(N-succinocarboxamide)-imidazole <=> 1-(5'-Phosphoribosyl)-5-amino-4-imidazolecarboxamide. 1-(5'-Phosphoribosyl)-5-amino-4-(N-succinocarboxamide)-imidazole <=> Fumarate + 1-(5'-Phosphoribosyl)-5-amino-4-imidazolecarboxamide (R04559, EC 4.3.2.2). Catalysed by adenylosuccinate lyase: purB (RYJ27_13025).
* 1-(5'-Phosphoribosyl)-5-amino-4-imidazolecarboxamide <=> 1-(5'-Phosphoribosyl)-5-formamido-4-imidazolecarboxamide. 10-Formyltetrahydrofolate + 1-(5'-Phosphoribosyl)-5-amino-4-imidazolecarboxamide <=> Tetrahydrofolate + 1-(5'-Phosphoribosyl)-5-formamido-4-imidazolecarboxamide (R04560, EC 2.1.2.3). Catalysed by phosphoribosylaminoimidazolecarboxamide formyltransferase / IMP cyclohydrolase: purH.
* 2-Octaprenyl-6-methoxy-1,4-benzoquinone <=> 2-Octaprenyl-3-methyl-6-methoxy-1,4-benzoquinone. 2-Octaprenyl-6-methoxy-1,4-benzoquinone + S-Adenosyl-L-methionine <=> 2-Octaprenyl-3-methyl-6-methoxy-1,4-benzoquinone + S-Adenosyl-L-homocysteine (R04990). Catalysed by demethylmenaquinone methyltransferase / 2-methoxy-6-polyprenyl-1,4-benzoquinol methylase: RYJ27_02480.
* Very-long-chain acyl-CoA <=> Very-long-chain alpha-carboxyacyl-CoA. ATP + Very-long-chain acyl-CoA + HCO3- <=> ADP + Orthophosphate + Very-long-chain alpha-carboxyacyl-CoA (R13256, EC 6.4.1.-). Catalysed by acetyl-CoA/propionyl-CoA/long-chain acyl-CoA carboxylase, biotin carboxylase, biotin carboxyl carrier protein: RYJ27_08990; propionyl-CoA/long-chain acyl-CoA carboxylase carboxyl transferase subunit: RYJ27_08955.
* UDP-glucose <=> D-Glucose 1-phosphate. UTP + D-Glucose 1-phosphate <=> Diphosphate + UDP-glucose (R00289, EC 2.7.7.9). Catalysed by UTP--glucose-1-phosphate uridylyltransferase: galU (RYJ27_10015).
* D-Fructose <=> D-Fructose 6-phosphate. ATP + D-Fructose <=> ADP + D-Fructose 6-phosphate (R00760, EC 2.7.1.4). Catalysed by fructokinase: RYJ27_02675.
* Sucrose <=> D-Fructose. Sucrose + H2O <=> D-Fructose + D-Glucose (R00801, EC 3.2.1.20). Catalysed by alpha-glucosidase: RYJ27_00390.
* UDP-glucose <=> alpha,alpha'-Trehalose 6-phosphate. UDP-glucose + alpha-D-Glucose 6-phosphate <=> UDP + alpha,alpha'-Trehalose 6-phosphate (R02737, EC 2.4.1.15). Catalysed by trehalose 6-phosphate synthase: RYJ27_07475.
* alpha,alpha'-Trehalose 6-phosphate <=> alpha,alpha-Trehalose. alpha,alpha'-Trehalose 6-phosphate + H2O <=> alpha,alpha-Trehalose + Orthophosphate (R02778, EC 3.1.3.12). Catalysed by trehalose 6-phosphate phosphatase: otsB (RYJ27_07470).
* (S)-3-Methyl-2-oxopentanoic acid + Enzyme N6-(lipoyl)lysine <=> [Dihydrolipoyllysine-residue (2-methylpropanoyl)transferase] S-(2-methylbutanoyl)dihydrolipoyllysine + CO2 (R04225, EC 1.2.4.4). Catalysed by 2-oxoisovalerate dehydrogenase E1 component subunit alpha: RYJ27_12995; 2-oxoisovalerate dehydrogenase E1 component subunit beta: RYJ27_12990.
* Enzyme N6-(dihydrolipoyl)lysine + NAD+ <=> Enzyme N6-(lipoyl)lysine + NADH + H+ (R07618, EC 1.8.1.4). Catalysed by dihydrolipoyl dehydrogenase: lpdA.

## Modules complete in this genome
* Valine/isoleucine biosynthesis, pyruvate => valine / 2-oxobutanoate => isoleucine (M00019)
* Cysteine biosynthesis, serine => cysteine (M00021)
* C10-C20 isoprenoid biosynthesis, bacteria (M00364)
* C10-C20 isoprenoid biosynthesis, archaea (M00365)
* Histidine biosynthesis, PRPP => histidine (M00026)
* Glyoxylate cycle (M00012)
* Threonine biosynthesis, aspartate => homoserine => threonine (M00018)
* C5 isoprenoid biosynthesis, non-mevalonate pathway (M00096)
* Leucine biosynthesis, 2-oxoisovalerate => 2-oxoisocaproate (M00432)
* Siroheme biosynthesis, glutamyl-tRNA => siroheme (M00846)
* dTDP-L-Rha biosynthesis, Glc-1P => dTDP-L-Rha (M00793)
* Ornithine-ammonia cycle (M00978)
